One subsystem of AM_model (Metcalf-Lab/GBScolonization2022), a genome-scale metabolic model of an organism or community that the file does not name: 3 reactions.
The model file names no subsystems; reactions are grouped by the subsystem or pathway that their identifiers have in BiGG, VMH, KEGG or MetaCyc, so a group may be only a fragment of its pathway.

1. FAO10
   ATP + 9 Coenzyme A + 7 Flavin adenine dinucleotide oxidized + 8 H2O + 8 Nicotinamide adenine dinucleotide + Octadecenoate (n-C18:1) => 9 Acetyl-CoA + AMP + 7 Flavin adenine dinucleotide reduced + 8 H+ + 8 Nicotinamide adenine dinucleotide - reduced + Diphosphate  (cytosol)

2. PLIPA1E180, EC 3.1.1.32
   H2O + Phosphatidylethanolamine (dioctadecanoyl, n-C18:0) => 2-Acyl-sn-glycero-3-phosphoethanolamine (n-C18:0) + H+ + Octadecanoate (n-C18:0)  (cytosol)

3. FAS200
   3 H+ + Malonyl-CoA + 2 Nicotinamide adenine dinucleotide phosphate - reduced + Octadecanoate (n-C18:0) => CO2 + Coenzyme A + H2O + 2 Nicotinamide adenine dinucleotide phosphate + Arachidic acid  (cytosol)

Subsystem: Fatty Acid Metabolism